# De Novo Triacylglycerol Biosynthesis TG(19:0/i-20:0/i-22:0) (SMP0109019, PW110062)

Organism: Bos taurus
Category: Metabolic

## Summary
A triglyceride (TG, triacylglycerol, TAG, or triacylglyceride) is an ester derived from glycerol and three fatty acids. Triglycerides are the main constituents of body fat in humans and other animals, as well as vegetable fat. They are also present in the blood to enable the bidirectional transference of adipose fat and blood glucose from the liver, and are a major component of human skin oils (Wikipedia). De novo biosynthesis of triglycerides is also known as the phosphatidic acid pathway, and it is mainly associated with the liver and adipose tissue. All membrane-localized enzymes are coloured dark green in the image. First, dihydroxyacetone phosphate (or glycerone phosphate) from glycolysis is used by the cytosolic enzyme glycerol-3-phosphate dehydrogenase [NAD(+)] to synthesize sn-glycerol 3-phosphate. Second, the mitochondrial outer membrane enzyme glycerol-3-phosphate acyltransferase esterifies an acyl-group to the sn-1 position of sn-glycerol 3-phosphate to form 1-acyl-sn-glycerol 3-phosphate (lysophosphatidic acid or LPA). The next three steps are localized to the endoplasmic reticulum membrane. The enzyme 1-acyl-sn-glycerol-3-phosphate acyltransferase converts LPA into phosphatidic acid (1,2-diacyl-sn-glycerol 3-phosphate) by esterifying an acyl-group to the sn-2 position of the glycerol backbone. Next, magnesium-dependent phosphatidate phosphatase catalyzes the conversion of phosphatidic acid into diacylglycerol. Last, the enzyme diacylglycerol O-acyltransferase synthesizes triacylglycerol from diacylglycerol and a fatty acyl-CoA.

## Steps
1. NADH + Dihydroxyacetone phosphate + Hydrogen Ion => NAD + Glycerol 3-phosphate; enzyme: Glycerol-3-phosphate dehydrogenase [NAD(+)], cytoplasmic (GPD1)
2. Nonadecanoyl-CoA + Glycerol 3-phosphate => Coenzyme A + LPA(19:0/0:0); enzyme: Dihydroxyacetone phosphate acyltransferase (GNPAT)
3. Transport: LPA(19:0/0:0) [Mitochondrial Outer Membrane] => LPA(19:0/0:0) [Endoplasmic Reticulum Membrane]
4. Isoeicosanoyl-CoA + LPA(19:0/0:0) => Coenzyme A + PA(19:0/i-20:0); enzyme: 1-acyl-sn-glycerol-3-phosphate acyltransferase alpha (AGPAT1)
5. Water + PA(19:0/i-20:0) => DG(19:0/i-20:0/0:0) + Phosphate; enzyme: Lipin 1 (LPIN1)
6. DG(19:0/i-20:0/0:0) + Isodocosanoyl-CoA => Coenzyme A + TG(19:0/i-20:0/i-22:0); enzyme: Diacylglycerol O-acyltransferase 1 (DGAT1)

## Linked pathways
Glycolysis via Dihydroxyacetone phosphate

## Proteins
Glycerol-3-phosphate dehydrogenase [NAD(+)], cytoplasmic (GPD1, Q5EA88); Dihydroxyacetone phosphate acyltransferase (GNPAT, A4IF87); Lipin 1 (LPIN1, E1BPE8); Diacylglycerol O-acyltransferase 1 (DGAT1, Q8MK44); 1-acyl-sn-glycerol-3-phosphate acyltransferase alpha (AGPAT1, Q95JH2)

## Metabolites
Coenzyme A; DG(19:0/i-20:0/0:0); Dihydroxyacetone phosphate; Glycerol 3-phosphate; Hydrogen Ion; Isodocosanoyl-CoA; Isoeicosanoyl-CoA; LPA(19:0/0:0); NAD; NADH; Nonadecanoyl-CoA; PA(19:0/i-20:0); Phosphate; TG(19:0/i-20:0/i-22:0); Water